AGORA2 Escherichia coli KTE180: Aminosugar metabolism
Organism: Escherichia coli KTE180
20 reactions and 35 genes.

1. Hexosaminidase (AHEXASE3), EC 3.2.1.52
   N,N-diacetylchitobiose + H2O <-> 2 N-acetyl-D-glucosamine  (cytosol)
   Genes: WP_000529300.1

2. UDPglucosamine 4-epimerase (G4E)
   UDP-glucosamine <-> UDP-galactosamine  (cytosol)
   Genes: WP_001265445.1 or WKY_RS20145

3. Hexokinase (D-Glucosamine:ATP) (HEX10), EC 2.7.1.1, 2.7.1.8
   ATP + D-Glucosamine -> ADP + D-Glucosamine 6-phosphate + H+  (cytosol)
   Genes: WP_001207098.1 or WKY_RS12535

4. Glucosamine-6-Phosphate Deaminase (G6PDA), EC 3.5.99.6
   D-Glucosamine 6-phosphate + H2O -> D-Fructose 6-phosphate + Ammonium  (cytosol)
   Genes: WKY_RS20500 or WP_001237072.1 or WP_000766886.1

5. Glutamine-Fructose-6-Phosphate Transaminase (GF6PTA), EC 2.6.1.16
   D-Fructose 6-phosphate + L-glutamine -> D-Glucosamine 6-phosphate + L-glutamate  (cytosol)
   Genes: 1169404.3.4096.peg

6. Phosphoacetylglucosamine Mutase (ACGAMPM), EC 5.4.2.3
   N-acetyl-D-glucosamine 6-phosphate(2-) <-> N-Acetyl-D-glucosamine 1-phosphate  (cytosol)
   Genes: WP_000816460.1 or WKY_RS00865 or WP_000090651.1

7. UDP-N-Acetylglucosamine Diphosphorylase (UAGDP), EC 2.7.7.23
   N-Acetyl-D-glucosamine 1-phosphate + H+ + UTP -> Diphosphate + UDP-N-acetyl-alpha-D-glucosamine(2-)  (cytosol)
   Genes: 1169404.3.4097_5_4.peg

8. UDP-N-acetylglucosamine 2-epimerase (UAG2E), EC 5.1.3.14
   UDP-N-acetyl-alpha-D-glucosamine(2-) <-> UDP-N-acetyl-D-mannosamine  (cytosol)
   Genes: WKY_RS08645 or WP_000866674.1 or WP_000723250.1 or WKY_RS04360

9. UDP-N-acetyl-D-mannosamine oxidoreductase (UACMAMO), EC 1.1.1.336
   H2O + 2 NAD+ + UDP-N-acetyl-D-mannosamine -> 3 H+ + 2 NADH + UDP-N-acetyl-D-mannosaminouronate  (cytosol)
   Genes: WP_000006614.1 or WKY_RS04355

10. UDP-N-acetyl-D-glucosamine 2-epimerase (Hydrolysis) (UAG2EMA), EC 3.2.1.183, 5.1.3.14, 5.1.3.7
   H2O + UDP-N-acetyl-alpha-D-glucosamine(2-) <-> N-acetyl-D-mannosamine + H+ + UDP  (cytosol)
   Genes: WKY_RS08645 or WP_000866674.1 or WP_000723250.1 or WKY_RS04360

11. N-acetylneuraminate synthase (ACNAMS), EC 2.5.1.56, 4.1.3.19
   N-acetyl-D-mannosamine + H2O + Phosphoenolpyruvate -> N-acetylneuraminate + phosphate  (cytosol)
   Genes: WKY_RS08635 or WP_000066003.1

12. N-Acetylneuraminate lyase (ACNML), EC 4.1.3.3
   N-acetylneuraminate -> N-acetyl-D-mannosamine + Pyruvate  (cytosol)
   Genes: (WKY_RS07310 or WP_000224714.1) or (WP_000224714.1 or WKY_RS07310)

13. N-Acetyl-D-Mannosamine Kinase (AMANK), EC 2.7.1.60
   N-acetyl-D-mannosamine + ATP -> N-acetyl-D-mannosamine 6-phosphate(2-) + ADP + H+  (cytosol)
   Genes: WKY_RS07325 or WP_000209056.1

14. N-acetylmannosamine 6-phosphate epimerase (AMANAPEr), EC 5.1.3.9
   N-acetyl-D-mannosamine 6-phosphate(2-) <-> N-acetyl-D-glucosamine 6-phosphate(2-)  (cytosol)
   Genes: WKY_RS07320

15. N-Acetylglucosamine-6-Phosphate Deacetylase (AGDC), EC 3.5.1.25
   N-acetyl-D-glucosamine 6-phosphate(2-) + H2O -> Acetate + D-Glucosamine 6-phosphate  (cytosol)
   Genes: WP_000271154.1 or WP_001298321.1 or WKY_RS20505

16. N-Acetyl-D-mannosamine 6-phosphate hydrolase (AMAPH)
   N-acetyl-D-mannosamine + phosphate <-> N-acetyl-D-mannosamine 6-phosphate(2-) + H2O  (cytosol)
   Genes: WP_001298457.1

17. CMP Sialic Acid Synthase (CMPSAS), EC 2.7.7.43
   N-acetylneuraminate + CTP -> CMP-N-acetyl-beta-neuraminate(2-) + Diphosphate  (cytosol)
   Genes: WKY_RS08640

18. UDP-N-Acetylglucosamine 4-Epimerase (UAG4E), EC 5.1.3.7
   UDP-N-acetyl-alpha-D-glucosamine(2-) <-> UDP-N-acetyl-D-galactosamine(2-)  (cytosol)
   Genes: WKY_RS20145 or (WP_001265445.1 or WKY_RS20145)

19. UDP-N-acetylglucosamine acyltransferase (UAGAAT), EC 2.3.1.129
   (R)-3-Hydroxytetradecanoyl-[acyl-carrier protein] + UDP-N-acetyl-alpha-D-glucosamine(2-) <-> acyl carrier protein + UDP-3-O-(3-hydroxytetradecanoyl)-N-acetylglucosamine  (cytosol)
   Genes: WP_000565966.1 or WKY_RS23270

20. UDP-N-acetylglucosamine 1-carboxyvinyltransferase (EC 2.5.1.7) (UAGCVT_r)
   Phosphoenolpyruvate + UDP-N-acetyl-alpha-D-glucosamine(2-) <-> phosphate + UDP-N-acetyl-3-O-(1-carboxyvinyl)-D-glucosamine  (cytosol)
   Genes: WKY_RS07455 or WP_000357259.1

Genes: WP_000816460.1, WKY_RS00865, WP_000090651.1, WKY_RS08635, WP_000066003.1, WKY_RS07310, WP_000224714.1, WP_000271154.1, WP_001298321.1, WKY_RS20505, WP_000529300.1, WKY_RS07320, WKY_RS07325, WP_000209056.1, WP_001298457.1, WKY_RS08640, WP_001265445.1, WKY_RS20145, WKY_RS20500, WP_001237072.1, WP_000766886.1, 1169404.3.4096.peg, WP_001207098.1, WKY_RS12535, WP_000006614.1, WKY_RS04355, WKY_RS08645, WP_000866674.1, WP_000723250.1, WKY_RS04360, WP_000565966.1, WKY_RS23270, WKY_RS07455, WP_000357259.1, 1169404.3.4097_5_4.peg